Path2Models BMID000000141275: Glycerophospholipid metabolism
Organism: Mycoplasma penetrans (strain HF-2)
18 reactions and 20 genes.
The model assigns no subsystems; reactions are grouped by the KEGG pathway of their KEGG reaction, so a group may be only a fragment of its pathway. Arrows are two-way because the pipeline did not curate directions.

reaction | equation | compartment | EC | gene rule | PMID
sn-Glycero-3-phosphoethanolamine glycerophosphohydrolase | H2O + sn-glycero-3-phosphoethanolamine zwitterion <=> H(+) + ethanolamine + sn-glycerol 3-phosphate(2-) | intracellular | 3.1.4.2, 3.1.4.46 | MYPE5750 | -
acyl-CoA:sn-glycerol-3-phosphate 1-O-acyltransferase | CoA + 1-acyl-sn-glycerol 3-phosphate <=> acyl-CoA + sn-glycerol 3-phosphate(2-) | intracellular | 2.3.1.15 | MYPE3640 or MYPE4020 or MetaCyc_GJBP_385_MONOMER | -
acyl-CoA:1-acyl-sn-glycerol-3-phosphate 2-O-acyltransferase | a 1,2-diacylglycerol-3-phosphate + CoA <=> 1-acyl-sn-glycerol 3-phosphate + acyl-CoA | intracellular | 2.3.1.51 | MYPE370 or MetaCyc_GJBP_37_MONOMER | -
sn-Glycerol-3-phosphate:NAD+ 2-oxidoreductase | H(+) + NADH(2-) + glycerone phosphate <=> sn-glycerol 3-phosphate(2-) + NAD(+) | intracellular | 1.1.1.261, 1.1.1.8, 1.1.1.94 | MYPE2300 or MetaCyc_GJBP_239_MONOMER or MetaCyc_GJBP_665_MONOMER | -
sn-Glycerol-3-phosphate:NADP+ 2-oxidoreductase | H(+) + NADPH + glycerone phosphate <=> NADP(+) + sn-glycerol 3-phosphate(2-) | intracellular | 1.1.1.261, 1.1.1.94 | MYPE2300 or MetaCyc_GJBP_665_MONOMER | -
sn-Glycerol-3-phosphate:(acceptor) 2-oxidoreductase | H(+) + sn-glycerol 3-phosphate(2-) + FAD <=> H(+) + FADH2 + glycerone phosphate | intracellular | 1.1.5.3, 1.1.99.5 | MYPE6370 | -
sn-Glycero-3-phosphocholine glycerophosphohydrolase | H2O + L-alpha-glycerophosphocholine <=> H(+) + sn-glycerol 3-phosphate(2-) + choline | intracellular | 3.1.4.2, 3.1.4.46 | MYPE5750 | -
ATP:choline phosphotransferase | H(+) + choline phosphate + ADP <=> ATP + choline | intracellular | 2.7.1.32 | MetaCyc_GJBP_326_MONOMER or MetaCyc_GJBP_977_MONOMER | -
CDP-diacylglycerol:sn-glycerol-3-phosphate 3-phosphatidyltransferase | H(+) + CMP + 3-(3-sn-phosphatidyl)-sn-glycerol 1-phosphate <=> a CDP-diacylglycerol + sn-glycerol 3-phosphate(2-) | intracellular | 2.7.8.5 | MYPE4050 or MetaCyc_GJBP_430_MONOMER | -
CDP-diacylglycerol:phosphatidylglycerol 3-phosphatidyltransferase | H(+) + CMP + a cardiolipin <=> a CDP-diacylglycerol + sn-glycerol 3-phosphate(2-) | intracellular | 2.7.8.-, 2.7.8.5 | MYPE2810 or MetaCyc_GJBP_293_MONOMER | -
CTP:phosphatidate cytidyltransferase | H(+) + diphosphate(3-) + a CDP-diacylglycerol <=> H(+) + a 1,2-diacylglycerol-3-phosphate + CTP(3-) | intracellular | 2.7.7.41 | MetaCyc_GJBP_983_MONOMER | -
ATP:1,2-diacylglycerol 3-phosphotransferase | H(+) + a 1,2-diacylglycerol-3-phosphate + ADP <=> ATP + 1,2-diacyl-sn-glycerol | intracellular | 2.7.1.107 | MYPE3360 or MetaCyc_GJBP_350_MONOMER | -
1,2-diacyl-sn-glycerol 3-phosphate phosphohydrolase | 1,2-diacyl-sn-glycerol + phosphate <=> a 1,2-diacylglycerol-3-phosphate + H2O | intracellular | 3.1.3.4, 3.1.3.81 | MYPE3360 | -
CTP:1,2-diacyl-sn-glycerol 3-phosphotransferase | H(+) + a 1,2-diacylglycerol-3-phosphate + CDP <=> 1,2-diacyl-sn-glycerol + CTP(3-) | intracellular | 2.7.1.174 | MYPE3360 | -
CDP-choline:1,2-diacyl-sn-glycerol cholinephosphotransferase | H(+) + a 1,2-diacyl-sn-glycero-3-phosphocholine + CMP <=> CDP-choline(1-) + 1,2-diacyl-sn-glycerol | intracellular | 2.7.8.2 | - | -
CTP:choline-phosphate cytidylyltransferase | H(+) + choline phosphate + CTP(3-) <=> H(+) + diphosphate(3-) + CDP-choline(1-) | intracellular | 2.7.7.15 | MetaCyc_GJBP_289_MONOMER | -
R07390 | alditol + a cardiolipin <=> 2 sn-glycerol 3-phosphate(2-) | intracellular | 2.7.8.- | MYPE2810 or MetaCyc_GJBP_293_MONOMER | -
Phosphatidylglycerophosphate phosphohydrolase | H2O + 3-(3-sn-phosphatidyl)-sn-glycerol 1-phosphate <=> sn-glycerol 3-phosphate(2-) + phosphate | intracellular | 3.1.3.27 | - | -

Genes: MYPE370, MetaCyc_GJBP_37_MONOMER, MYPE3640, MYPE4020, MetaCyc_GJBP_385_MONOMER, MYPE3360, MetaCyc_GJBP_350_MONOMER, MYPE5750, MYPE2300, MetaCyc_GJBP_239_MONOMER, MetaCyc_GJBP_665_MONOMER, MYPE6370, MYPE4050, MetaCyc_GJBP_430_MONOMER, MYPE2810, MetaCyc_GJBP_293_MONOMER, MetaCyc_GJBP_326_MONOMER, MetaCyc_GJBP_977_MONOMER, MetaCyc_GJBP_289_MONOMER, MetaCyc_GJBP_983_MONOMER